A KEGG organism pathway
Organism: Novosphingobium sp. BL-52-GroH (Prokaryotes > Bacteria > Alphaproteobacteria > Novosphingobium)
Derived from the reference map by orthology, which does not show that the pathway is active here.
Only part of this genome's gene assignments is listed here.

## Reactions
1-Hydroxymethylnaphthalene => 1-Naphthaldehyde. 1-Hydroxymethylnaphthalene + NAD+ <=> 1-Naphthaldehyde + NADH + H+ (R06917, EC 1.1.1.1). Catalysed by S-(hydroxymethyl)glutathione dehydrogenase / alcohol dehydrogenase: ACFFDA_04260.
(2-Naphthyl)methanol => 2-Naphthaldehyde. (2-Naphthyl)methanol + NAD+ <=> 2-Naphthaldehyde + NADH + H+ (R06927, EC 1.1.1.1). Catalysed by S-(hydroxymethyl)glutathione dehydrogenase / alcohol dehydrogenase: ACFFDA_04260.

The pathway described above: Naphthalene degradation - Novosphingobium sp. BL-52-GroH
KEGG pathway novb00626
Class: Metabolism > Xenobiotics biodegradation and metabolism
